KBase model GCF_001543265.1: Transport, Vacuolar
Organism: Pseudomonas fragi
3 reactions and 5 genes.
The model file names no subsystems; reactions are grouped by the subsystem or pathway that their identifiers have in BiGG, VMH, KEGG or MetaCyc, so a group may be only a fragment of its pathway.

- H2O [cytosol] => H2O [extracellular space]. H2Ot5, no gene assigned.
- L-Glutamate [extracellular space] + H+ [extracellular space] <=> L-Glutamate [cytosol] + H+ [cytosol]. GLUt2, encoded by AV641_RS11915 or (AV641_RS11160 and AV641_RS00815).
- L-Lysine [cytosol] + H+ [extracellular space] <=> L-Lysine [extracellular space] + H+ [cytosol]. L-lysine transport out via proton antiport reversible, encoded by AV641_RS04425 and AV641_RS05845.